One subsystem of AGORA2 Streptococcus pneumoniae SPN032672, a genome-scale metabolic model of Streptococcus pneumoniae SPN032672, version 2.01: 6 reactions and 5 genes.

1. glutamate racemase, EC 5.1.1.3
   D-Glutamate <=> L-glutamate  (cytosol)
   Genes: 869311.3.898.peg

2. L-Alanine Transaminase, EC 2.6.1.2
   2-Oxoglutarate + L-alanine <=> L-glutamate + Pyruvate  (cytosol)
   Genes: 869311.3.1218.peg

3. Glutamine Synthetase, EC 6.3.1.2
   ATP + L-glutamate + Ammonium => ADP + L-glutamine + proton + hydrogenphosphate  (cytosol)
   Genes: 869311.3.1833_18.peg

4. L-Glutamate:NADP+ oxidoreductase (transaminating), EC 1.4.1.13
   2 L-glutamate + Nicotinamide adenine dinucleotide phosphate <=> 2-Oxoglutarate + L-glutamine + proton + Nicotinamide adenine dinucleotide phosphate - reduced  (cytosol)
   Genes: unknown gene and SPN032672_RS02385

5. glutamate dehydrogenase (NADP), EC 1.4.1.4
   L-glutamate + Water + Nicotinamide adenine dinucleotide phosphate <=> 2-Oxoglutarate + proton + Nicotinamide adenine dinucleotide phosphate - reduced + Ammonium  (cytosol)
   Genes: 869311.3.284_8.peg

6. 1-pyrroline-5-carboxylate dehydrogenase, EC 1.5.1.12
   1-Pyrroline-5-carboxylate + 2 Water + Nicotinamide adenine dinucleotide => L-glutamate + proton + Nicotinamide adenine dinucleotide - reduced  (cytosol)

Genes: 869311.3.1218.peg, 869311.3.1833_18.peg, 869311.3.284_8.peg, SPN032672_RS02385, 869311.3.898.peg

Subsystem: Glutamate metabolism